Model Exported from COBRA Toolbox (emilpaulitz/PCM): MetaCyc:inosine-5'-phosphate biosynthesis II
Organism: an organism or community that the file does not name
4 reactions and 1 gene.

- H2O, water + Inosine 5-Monophosphate ⇌ 5-Formamidoimidazole-4-carboxamide ribotide in the chloroplast. IMP 1,2-hydrolase (decyclizing) (EC 3.5.4.10), no gene assigned.
- CO2, carbon dioxide + 5-Aminoimidazole ribonucleotide → H+, proton + 5-amino-1-(5-phosphonato-D-ribosyl)imidazolium-4-carboxylate in the chloroplast. PIMCAR carboxy-lyase (EC 4.1.1.21), no gene assigned.
- Adenosine 5-triphosphate + Aspartate + 5-amino-1-(5-phosphonato-D-ribosyl)imidazolium-4-carboxylate → Adenosine 5-diphosphate + Orthophosphate + 2 H+, proton + (2S)-2-[5-amino-1-(5-O-phosphonato-beta-D-ribosyl)imidazole-4-carboxamido]succinate in the chloroplast. SAICAR synthetase (EC 6.3.2.6), encoded by GH714_003006.
- (2S)-2-[5-amino-1-(5-O-phosphonato-beta-D-ribosyl)imidazole-4-carboxamido]succinate → Fumarate + 5-amino-1-(5-phospho-D-ribosyl)imidazole-4-carboxamide in the chloroplast. 1-(5'-phosphoribosyl)-5-amino-4-(N-succinocarboxamide)-imidazole AMP-lyase (EC 4.3.2.2), no gene assigned.